One subsystem of Path2Models BMID000000142525, a genome-scale metabolic model of Listeria monocytogenes ATCC 19117: 4 reactions and 5 genes.
The model assigns no subsystems; reactions are grouped by the KEGG pathway of their KEGG reaction, so a group may be only a fragment of its pathway. Arrows are two-way because the pipeline did not curate directions.

reaction | equation | compartment | EC | gene rule | PMID
D-alanine:D-alanine ligase (ADP-forming) | H(+) + D-alanyl-D-alanine + ADP + phosphate <-> 2 D-alanine zwitterion + ATP | intracellular | 6.3.2.4 | LMOATCC19117_0873 | -
D-Alanine:2-oxoglutarate aminotransferase | pyruvate + D-glutamate <-> D-alanine zwitterion + 2-oxoglutarate | intracellular | 2.6.1.21 | LMOATCC19117_1631 | -
alanine racemase | D-alanine zwitterion <-> L-alanine zwitterion | intracellular | 5.1.1.1 | LMOATCC19117_0905 | -
D-Alanine:poly(ribitol phosphate) ligase (AMP-forming) | H(+) + diphosphate(3-) + AMP + O-D-alanyl-poly(ribitol phosphate) <-> D-alanine zwitterion + poly(ribitol phosphate) + ATP | intracellular | 6.1.1.13 | LMOATCC19117_0993 or LMOATCC19117_0995 | -

Subsystem: D-Alanine metabolism